One subsystem of Lreu_LR18 (Lactobacillus_reuteri_MM41A_GEM), a genome-scale metabolic model of Limosilactobacillus reuteri: 5 reactions and 4 genes.
The model file names no subsystems; reactions are grouped by the subsystem or pathway that their identifiers have in BiGG, VMH, KEGG or MetaCyc, so a group may be only a fragment of its pathway.

1. alcohol dehydrogenase (L-glyceraldehyde to glycerol, NADP), EC 1.1.1.372
   L-Glyceraldehyde + H+ + NADPH <=> Glycerol + NADP+  (cytosol)
   Genes: DKZ26_07665
   Rhea 38111, 38112; KEGG R10563; MetaNetX MNXR95710

2. arabinose reductase, EC 1.1.1.2, 1.1.1.21
   L-Arabinose + H+ + NADPH <=> L-Arabinitol + NADP+  (cytosol)
   Genes: DKZ26_07665
   MetaNetX MNXR95911

3. glucose-1-phosphate phosphodismutase
   2 D-Glucose 1-phosphate => D-Glucose 1,6-bisphosphate + D-Glucose  (cytosol)
   Genes: DKZ26_05290
   MetaNetX MNXR99845

4. B phosphoglucomutase, EC 5.4.2.6
   Beta D glucose 6 phosphate <=> Beta D Glucose 1 phosphate  (cytosol)
   Genes: lp_0027_missing or DKZ26_05290
   Rhea 20113, 20114; KEGG R02728; MetaNetX MNXR102549

5. Salicin 6 phosphate glucohydrolase, EC 3.2.1.86
   H2O + Salicin 6-phosphate => 2 Hydroxymethyl phenol + D-Glucose 6-phosphate  (cytosol)
   Genes: DKZ26_13790
   MetaNetX MNXR95104

Genes: DKZ26_07665, DKZ26_05290, lp_0027_missing, DKZ26_13790

Subsystem: Carbohydrates and related molecules